One subsystem of 1167_or_mb1_mdr_rdr_dp_mb2_lib_bz_fix (JorgeAEP/JorgeEspejel_MasterThesis), a genome-scale metabolic model of an organism or community that the file does not name: 3 reactions and 3 genes.
The model file names no subsystems; reactions are grouped by the subsystem or pathway that their identifiers have in BiGG, VMH, KEGG or MetaCyc, so a group may be only a fragment of its pathway.

- Fumarate + Menaquinol 6 → Menaquinone 6 + Succinate in the cytosol. FRD5 (EC 1.3.99.1), no gene assigned.
- Dihydrolipoamide + NAD+ → H+ + Lipoamide + NADH in the cytosol. Pyruvate dehydrogenase (dihydrolipoamide dehydrogenase) reversible (EC 1.8.1.4), encoded by BDLOJB_00944 or BDLOJB_03829.
- 2-Oxoglutarate + H+ + Lipoamide ⇌ CO2 + S Succinyldihydrolipoamide in the cytosol. Oxoglutarate dehydrogenase (lipoamide) (EC 1.2.4.2), encoded by BDLOJB_02733.

Subsystem: TCA cycle